TCA intermediates metabolism in an organism or community that the file does not name
Subsystem of Result_A_niger_iMA871 (ankueken/SCC), a genome-scale metabolic model of an organism or community that the file does not name. It holds 3 reactions and 3 genes.

- Citrate + CoA + ATP => Oxaloacetate + Orthophosphate + Acetyl-CoA + ADP. ATP:citrate oxaloacetate-lyase ((pro-3S)-CH2COO- -acetyl-CoA) (ATP-dephosphorylating), encoded by g199043.
- Citrate + CoA + ATP => Orthophosphate + Acetyl-CoA + Oxaloacetate + ADP. ATP:citrate oxaloacetate-lyase ((pro-3S)-CH2COO- -acetyl-CoA) (ATP-dephosphorylating) mitochondrial, encoded by g208547.
- Citrate => Acetate + Oxaloacetate. Mitochondrial citrate lyase, encoded by g51845.